Arginine and proline metabolism in Bacillus mycoides BHP
Subsystem of AGORA2 Bacillus mycoides BHP, a genome-scale metabolic model of Bacillus mycoides BHP, version 2.01. It holds 35 reactions and 41 genes.

- 5-Deoxyadenosine + H2O → 5-deoxyribose + Adenine in the cytosol. 5-deoxyadenosine nuclosidase, no gene assigned.
- N(2)-acetyl-L-ornithine + 2-Oxoglutarate ⇌ 2-acetamido-5-oxopentanoate + L-glutamate in the cytosol. acetylornithine transaminase (EC 2.6.1.11), encoded by Bacillus_mycoides_BHP__.RAST.CDS.1339. MetaNetX MNXR30610.
- ATP + L-glutamate → ADP + L-Glutamate 5-phosphate in the cytosol. glutamate 5-kinase (EC 2.7.2.11), encoded by Bacillus_mycoides_BHP__.RAST.CDS.4559. MetaNetX MNXR32778.
- L-Glutamate 5-phosphate + H+ + NADPH ⇌ L-Glutamate 5-semialdehyde + NADP+ + phosphate in the cytosol. Glutamate-5-semialdehyde dehydrogenase, reversible (EC 1.2.1.41), encoded by Bacillus_mycoides_BHP__.RAST.CDS.4560. MetaNetX MNXR2454.
- N(2)-acetyl-L-ornithine + L-glutamate ⇌ N-acetyl-L-glutamate(2-) + Ornithine in the cytosol. ornithine transacetylase (EC 2.3.1.35), encoded by Bacillus_mycoides_BHP__.RAST.CDS.1341. MetaNetX MNXR32051.
- N-acetyl-L-glutamate(2-) + ATP → N-acetyl-L-gamma-glutamyl phosphate(3-) + ADP in the cytosol. acetylglutamate kinase (EC 2.7.2.8), encoded by Bacillus_mycoides_BHP__.RAST.CDS.1340. MetaNetX MNXR382.
- Ornithine → Ammonium + L-proline in the cytosol. ornithine cyclodeaminase (EC 4.3.1.12), encoded by Bacillus_mycoides_BHP__.RAST.CDS.3571. MetaNetX MNXR83536.
- NADP+ + L-proline ⇌ 1-Pyrroline-5-carboxylate + 2 H+ + NADPH in the cytosol. L-ProlineNADP+ 5-oxidoreductase (EC 1.5.1.2), encoded by (Bacillus_mycoides_BHP__.RAST.CDS.1346 or Bacillus_mycoides_BHP__.RAST.CDS.4558 or Bacillus_mycoides_BHP__.RAST.CDS.2895) or Bacillus_mycoides_BHP__.RAST.CDS.1581. MetaNetX MNXR7299.
- 2-Oxoglutarate + O2 + L-proline → trans-4-hydroxy-L-proline + CO2 + Succinate in the cytosol. L-Proline,2-oxoglutarate:oxygen oxidoreductase (4-hydroxylating) (EC 1.14.11.2), encoded by Bacillus_mycoides_BHP__.RAST.CDS.1489. MetaNetX MNXR84019.
- trans-4-hydroxy-L-proline ⇌ cis-4-Hydroxy-D-proline in the cytosol. trans-4-Hydroxy-L-proline 2-epimerase (EC 5.1.1.8), encoded by Bacillus_mycoides_BHP__.RAST.CDS.5490. MetaNetX MNXR85052.
- cis-4-Hydroxy-D-proline + O2 → 1-Pyrroline-4-hydroxy-2-carboxylate + Hydrogen peroxide + H+ in the cytosol. cis-4-Hydroxy-D-proline:oxygen oxidoreductase (deaminating) (EC 1.4.3.3), encoded by Bacillus_mycoides_BHP__.RAST.CDS.5491. MetaNetX MNXR5468.
- 1-Pyrroline-4-hydroxy-2-carboxylate + H2O + H+ ⇌ 2,5-Dioxopentanoate + Ammonium in the cytosol. 1-Pyrroline-4-hydroxy-2-carboxylate aminohydrolase (decyclizing) (EC 3.5.4.22), encoded by Bacillus_mycoides_BHP__.RAST.CDS.5488. MetaNetX MNXR93752.
- trans-4-hydroxy-L-proline + FAD ⇌ L-1-Pyrroline-3-hydroxy-5-carboxylate + FADH2 + H+ in the cytosol. Proline dehydrogenase (trans-4-Hydroxy-L-proline) (EC 1.5.99.8), encoded by Bacillus_mycoides_BHP__.RAST.CDS.2242. MetaNetX MNXR85051.
- NAD+ + L-proline → 1-Pyrroline-5-carboxylate + 2 H+ + NADH in the cytosol. L-ProlineNAD+ 5-Oxidoreductase (EC 1.5.1.2, 1.5.99.8), encoded by Bacillus_mycoides_BHP__.RAST.CDS.4558 or Bacillus_mycoides_BHP__.RAST.CDS.2895 or Bacillus_mycoides_BHP__.RAST.CDS.1346. Rhea 14108; KEGG R01248; MetaNetX MNXR102303.
- FAD + L-proline → 1-Pyrroline-5-carboxylate + FADH2 + H+ in the cytosol. Proline Dehydrogenase (EC 1.5.-.-, 1.5.99.8), encoded by Bacillus_mycoides_BHP__.RAST.CDS.2242. KEGG R10507; MetaNetX MNXR103187.
- 2-Oxoglutarate + Ornithine → L-Glutamate 5-semialdehyde + L-glutamate in the cytosol. ornithine transaminase (EC 2.6.1.13), encoded by Bacillus_mycoides_BHP__.RAST.CDS.3801. MetaNetX MNXR32050.
- S-Adenosyl-L-methionine + H+ → S-Adenosylmethioninamine + CO2 in the cytosol. Adenosylmethionine Decarboxylase (EC 4.1.1.50), encoded by Bacillus_mycoides_BHP__.RAST.CDS.2401 or Bacillus_mycoides_BHP__.RAST.CDS.1832. Rhea 15984; KEGG R00178; MetaNetX MNXR95455.
- Allophanate + H2O + 3 H+ → 2 CO2 + 2 Ammonium in the cytosol. allophanate hydrolase (EC 3.5.1.54), encoded by Bacillus_mycoides_BHP__.RAST.CDS.259 and Bacillus_mycoides_BHP__.RAST.CDS.260. MetaNetX MNXR81667.
- 4-Guanidinobutanamide + H2O → 4-Guanidinobutanoate + Ammonium in the cytosol. amidase (EC 3.5.1.4), encoded by Bacillus_mycoides_BHP__.RAST.CDS.1239. MetaNetX MNXR81677.
- H2O + 2-Phenylacetamide → Ammonium + phenylacetate in the cytosol. amidase (EC 3.5.1.4), encoded by Bacillus_mycoides_BHP__.RAST.CDS.1239. MetaNetX MNXR81678.
- Acetamide + H2O → Acetate + Ammonium in the cytosol. amidase (EC 3.5.1.4), encoded by Bacillus_mycoides_BHP__.RAST.CDS.1239. MetaNetX MNXR81680.
- Acrylamide + H2O → acrylate + Ammonium in the cytosol. amidase (EC 3.5.1.4), encoded by Bacillus_mycoides_BHP__.RAST.CDS.1239. MetaNetX MNXR81681.
- L-arginine + H2O → L-citrulline + Ammonium in the cytosol. Arginine deiminase (EC 3.5.3.6), encoded by Bacillus_mycoides_BHP__.RAST.CDS.3083. MetaNetX MNXR81722.
- L-arginine + H+ → agmatinium(2+) + CO2 in the cytosol. arginine decarboxylase (EC 4.1.1.19), encoded by Bacillus_mycoides_BHP__.RAST.CDS.1158. MetaNetX MNXR778.
- agmatinium(2+) + H2O → Putrescine + Urea in the cytosol. agmatinase (EC 3.5.3.11), encoded by Bacillus_mycoides_BHP__.RAST.CDS.2588. MetaNetX MNXR558.
- ATP + CO2 + Ammonium ⇌ ADP + Carbamoyl phosphate + 2 H+ in the cytosol. Carbamate kinase (EC 2.7.2.2), encoded by Bacillus_mycoides_BHP__.RAST.CDS.3086. MetaNetX MNXR81878.
- 2-Oxoglutarate + erythro-4-hydroxy-L-glutamate(1-) → 4-hydroxy-2-oxoglutarate(2-) + L-glutamate in the cytosol. L-Erythro-4-Hydroxyglutamate:2-Oxoglutarate Aminotransferase (EC 2.6.1.1), encoded by Bacillus_mycoides_BHP__.RAST.CDS.5577 or Bacillus_mycoides_BHP__.RAST.CDS.5325 or Bacillus_mycoides_BHP__.RAST.CDS.4612 or Bacillus_mycoides_BHP__.RAST.CDS.882 or Bacillus_mycoides_BHP__.RAST.CDS.4195 or Bacillus_mycoides_BHP__.RAST.CDS.237 or Bacillus_mycoides_BHP__.RAST.CDS.5666. MetaNetX MNXR33771.
- 5-Methylthioadenosine + H2O → 5-Methylthio-D-ribose + Adenine in the cytosol. methylthioadenosine nucleosidase (EC 3.2.2.16), encoded by (Bacillus_mycoides_BHP__.RAST.CDS.5519 or Bacillus_mycoides_BHP__.RAST.CDS.1627 or Bacillus_mycoides_BHP__.RAST.CDS.5420 or Bacillus_mycoides_BHP__.RAST.CDS.5250) and (Bacillus_mycoides_BHP__.RAST.CDS.1627 or Bacillus_mycoides_BHP__.RAST.CDS.5250 or Bacillus_mycoides_BHP__.RAST.CDS.5420 or Bacillus_mycoides_BHP__.RAST.CDS.5519). MetaNetX MNXR3638.
- 5-Methylthio-D-ribose + ATP → 5-Methylthio-5-deoxy-D-ribose 1-phosphate + ADP + H+ in the cytosol. 5-methylthioribose kinase (EC 2.7.1.100), encoded by Bacillus_mycoides_BHP__.RAST.CDS.1238. MetaNetX MNXR3651.
- 5-Methylthio-5-deoxy-D-ribose 1-phosphate ⇌ 5-Methylthio-5-deoxy-D-ribulose 1-phosphate in the cytosol. 5-Methylthioribose-1-Phosphate Isomerase (EC 5.3.1.23), encoded by Bacillus_mycoides_BHP__.RAST.CDS.1237. Rhea 19992; KEGG R04420; MetaNetX MNXR101759.
- 5-Methylthio-5-deoxy-D-ribulose 1-phosphate → 2,3-diketo-5-methylthio-1-phosphopentane + H2O in the cytosol. 5-Methylthio-5-Deoxy-D-Ribulose 1-Phosphate Dehydratase (EC 4.2.1.109), encoded by Bacillus_mycoides_BHP__.RAST.CDS.1243. Rhea 15552; KEGG R07392; MetaNetX MNXR101445.
- L-arginine + H+ + NADPH + O2 → H2O + NADP+ + N-(omega)-Hydroxyarginine in the cytosol. Nitric Oxide Synthase (Intermediate Forming) (EC 1.14.13.39), encoded by Bacillus_mycoides_BHP__.RAST.CDS.2668. MetaNetX MNXR102006.
- NADPH + 2 N-(omega)-Hydroxyarginine + 2 O2 → 2 L-citrulline + 2 H2O + H+ + NADP+ + 2 Nitric oxide in the cytosol. N-(omega)-Hydroxyarginine,NADPH:oxygen oxidoreductase (nitric-oxide-forming) (EC 1.14.13.165), encoded by Bacillus_mycoides_BHP__.RAST.CDS.2668. MetaNetX MNXR79457.
- Acetyl-CoA + Spermidine → N(1)-acetylspermidinium(2+) + CoA + H+ in the cytosol. Spermidine acetyltransferase (EC 2.3.1.57), encoded by Bacillus_mycoides_BHP__.RAST.CDS.2305. MetaNetX MNXR104491.
- Acetyl-CoA + Spermidine → CoA + H+ + N(8)-acetylspermidinium(2+) in the cytosol. Spermidine acetyltransferase (N8) (EC 2.3.1.57, 2.6.1.29), encoded by Bacillus_mycoides_BHP__.RAST.CDS.2305. MetaNetX MNXR104492.

Genes: Bacillus_mycoides_BHP__.RAST.CDS.5488, Bacillus_mycoides_BHP__.RAST.CDS.5490, Bacillus_mycoides_BHP__.RAST.CDS.5491, Bacillus_mycoides_BHP__.RAST.CDS.1340, Bacillus_mycoides_BHP__.RAST.CDS.1339, Bacillus_mycoides_BHP__.RAST.CDS.2401, Bacillus_mycoides_BHP__.RAST.CDS.1832, Bacillus_mycoides_BHP__.RAST.CDS.2588, Bacillus_mycoides_BHP__.RAST.CDS.259, Bacillus_mycoides_BHP__.RAST.CDS.260, Bacillus_mycoides_BHP__.RAST.CDS.1239, Bacillus_mycoides_BHP__.RAST.CDS.3083, Bacillus_mycoides_BHP__.RAST.CDS.1158, Bacillus_mycoides_BHP__.RAST.CDS.3086, Bacillus_mycoides_BHP__.RAST.CDS.5577, Bacillus_mycoides_BHP__.RAST.CDS.5325, Bacillus_mycoides_BHP__.RAST.CDS.4612, Bacillus_mycoides_BHP__.RAST.CDS.882, Bacillus_mycoides_BHP__.RAST.CDS.4195, Bacillus_mycoides_BHP__.RAST.CDS.237, Bacillus_mycoides_BHP__.RAST.CDS.5666, Bacillus_mycoides_BHP__.RAST.CDS.4560, Bacillus_mycoides_BHP__.RAST.CDS.4559, Bacillus_mycoides_BHP__.RAST.CDS.1243, Bacillus_mycoides_BHP__.RAST.CDS.5519, Bacillus_mycoides_BHP__.RAST.CDS.1627, Bacillus_mycoides_BHP__.RAST.CDS.5420, Bacillus_mycoides_BHP__.RAST.CDS.5250, Bacillus_mycoides_BHP__.RAST.CDS.1237, Bacillus_mycoides_BHP__.RAST.CDS.1238, Bacillus_mycoides_BHP__.RAST.CDS.2668, Bacillus_mycoides_BHP__.RAST.CDS.3571, Bacillus_mycoides_BHP__.RAST.CDS.3801, Bacillus_mycoides_BHP__.RAST.CDS.1341, Bacillus_mycoides_BHP__.RAST.CDS.1346, Bacillus_mycoides_BHP__.RAST.CDS.4558, Bacillus_mycoides_BHP__.RAST.CDS.2895, Bacillus_mycoides_BHP__.RAST.CDS.1581, Bacillus_mycoides_BHP__.RAST.CDS.1489, Bacillus_mycoides_BHP__.RAST.CDS.2242, Bacillus_mycoides_BHP__.RAST.CDS.2305